iLME620 (saranicolesousa/Project): Fructose and mannose metabolism
Organism: an organism or community that the file does not name
4 reactions.

reaction | equation | compartment | EC | gene rule | PMID
MNTLD: Mannitol dehydrogenase | H+ + NADH + D-Fructose -> NAD+ + Mannitol | unknownCompartment1 | 1.1.1.67 | - | -
FRU6PT: ATP:D-fructose 6-phosphotransferase | ATP + D-Fructose -> ADP + H+ + beta-D-Fructose 6-phosphate | unknownCompartment1 | 2.7.1.4 | - | - Closed in the default model.
HEX7: D-fructose 6-phosphotransferase | ATP + D-Fructose -> ADP + H+ + D-Fructose 6-phosphate | unknownCompartment1 | 2.7.1.4 | - | -
FRUpts: Protein-N(pai)-phosphohistidine:sugar N(pai)-phosphotransferase | D-Fructose + Protein N(pi)-phospho-L-histidine <-> Protein-L-histidine + D-Fructose 1-phosphate | unknownCompartment1 | 2.7.1.69 | - | -